Cardiolipin Biosynthesis CL(15:0/a-15:0/i-21:0/22:0) (SMP0300624)

Organism: Mus musculus
Category: Metabolite Pathway / Metabolic

Reactions among these elements
1. Dihydroxyacetone phosphate + NADH => Glycerol 3-phosphate + NAD; catalyst: Glycerol-3-phosphate dehydrogenase [NAD(+)], cytoplasmic (Gpd1)
2. CDP-DG(15:0/15:0) + Glycerol 3-phosphate => PGP(15:0/15:0) + Cytidine monophosphate; catalyst: CDP-diacylglycerol--glycerol-3-phosphate 3-phosphatidyltransferase, mitochondrial

Proteins
Glycerol-3-phosphate dehydrogenase [NAD(+)], cytoplasmic (Gpd1, P13707); Glycerol-3-phosphate dehydrogenase [NAD(+)], cytoplasmic (Gpd1, Q5DTS5); 1-Acyl-sn-glycerol-3-phosphate acyltransferase epsilon (Agpat5, Q9D1E8); 1-acyl-sn-glycerol-3-phosphate acyltransferase epsilon (Agpat5, Q8CGN6); Phosphatidate cytidylyltransferase 2 (Cds2, Q99L43); Phosphatidate cytidylyltransferase 2 (Cds2, Q6NSU1); CDP-diacylglycerol--glycerol-3-phosphate 3-phosphatidyltransferase, mitochondrial (Pgs1, Q8BHF7); CDP-diacylglycerol--glycerol-3-phosphate 3-phosphatidyltransferase, mitochondrial (Pgs1, Q8R4R7); Phosphatidylglycerophosphatase and protein-tyrosine phosphatase 1 (Ptpmt1, Q66GT5); Phosphatidylglycerophosphatase and protein-tyrosine phosphatase 1 (Ptpmt1, Q9D622); Glycerol-3-phosphate acyltransferase; Cardiolipin synthase

Genes in the diagram
Gpam, Crls1

Metabolites
CDP-DG(15:0/15:0); Coenzyme A; Cytidine monophosphate; Cytidine triphosphate; Dihydroxyacetone phosphate; Glycerol 3-phosphate; Hydrogen Ion; LysoPA(15:0/0:0); NAD; NADH; Oleoyl-CoA; PA(15:0/15:0); PG(16:0/16:0); PGP(15:0/15:0); Phosphate; Pyrophosphate; Tetradecanoyl-CoA ; Water

Summary
Cardiolipin (CL) is an important component of the inner mitochondrial membrane where it constitutes about 20% of the total lipid composition. It is essential for the optimal function of numerous enzymes that are involved in mitochondrial energy metabolism (Wikipedia). Cardiolipin biosynthesis occurs mainly in the mitochondria, but there also exists an alternative synthesis route for CDP-diacylglycerol that takes place in the endoplasmic reticulum. This second route may supplement this pathway. All membrane-localized enzymes are coloured dark green in the image. First, dihydroxyacetone phosphate (or glycerone phosphate) from glycolysis is used by the cytosolic enzyme glycerol-3-phosphate dehydrogenase [NAD(+)] to synthesize sn-glycerol 3-phosphate. Second, the mitochondrial outer membrane enzyme glycerol-3-phosphate acyltransferase esterifies an acyl-group to the sn-1 position of sn-glycerol 3-phosphate to form 1-acyl-sn-glycerol 3-phosphate (lysophosphatidic acid or LPA). Third, the enzyme 1-acyl-sn-glycerol-3-phosphate acyltransferase converts LPA into phosphatidic acid (PA or 1,2-diacyl-sn-glycerol 3-phosphate) by esterifying an acyl-group to the sn-2 position of the glycerol backbone. PA is then transferred to the inner mitochondrial membrane to continue cardiolipin synthesis. Fourth, magnesium-dependent phosphatidate cytidylyltransferase catalyzes the conversion of PA into CDP-diacylglycerol. Fifth, CDP-diacylglycerol--glycerol-3-phosphate 3-phosphatidyltransferase synthesizes phosphatidylglycerophosphate (PGP). Sixth, phosphatidylglycerophosphatase and protein-tyrosine phosphatase dephosphorylates PGP to form phosphatidylglycerol (PG). Last, cardiolipin synthase catalyzes the synthesis of cardiolipin by transferring a phosphatidyl group from a second CDP-diacylglycerol to PG. It requires a divalent metal cation cofactor.

References
PMID 3027100, PMID 3755721, PMID 3015943, PMID 1721057, PMID 16682971, PMID 16141072